A KEGG organism pathway
Organism: Lactobacillus helveticus H10 (Prokaryotes > Bacteria > Bacilli > Lactobacillus)
The steps and any description are KEGG's general ones. This genome's genes are matched to them by orthology.

Genes:
LBHH_1216: Dihydrofolate reductase [K00287; EC 1.5.1.3]
thyA (LBHH_1217): Thymidylate synthase [K00560; EC 2.1.1.45]
glyA (LBHH_0240): Serine hydroxymethyltransferase [K00600; EC 2.1.2.1]
LBHH_0605: 5-Formyltetrahydrofolate cyclo-ligase [K01934; EC 6.3.3.2]

Name of this pathway: Folate transport and metabolism - Lactobacillus helveticus H10
KEGG pathway lhl04981
Class: Organismal Systems > Digestive system
